One subsystem of Path2Models BMID000000141378, a genome-scale metabolic model of Finegoldia magna (strain ATCC 29328): 3 reactions and 1 gene.
The model assigns no subsystems; reactions are grouped by the KEGG pathway of their KEGG reaction, so a group may be only a fragment of its pathway. Arrows are two-way because the pipeline did not curate directions.

reaction | equation | compartment | EC | gene rule | PMID
R05297 | 2-Hydroxy-cis-hex-2,4-dienoate + H2O <=> 4-hydroxy-2-oxohexanoate | intracellular | 4.2.1.132, 4.2.1.80 | - | -
R05298 | pyruvate + propanal <=> 4-hydroxy-2-oxohexanoate | intracellular | 4.1.3.-, 4.1.3.39 | - | -
acetaldehyde:NAD+ oxidoreductase (CoA-acetylating) | H(+) + NADH(2-) + acetyl-CoA(4-) <=> CoA + acetaldehyde + NAD(+) | intracellular | 1.2.1.10 | MetaCyc_GJ6M_1387_MONOMER | -

Subsystem: Xylene degradation